One subsystem of AGORA2 Staphylococcus aureus subsp aureus MW2, a genome-scale metabolic model of Staphylococcus aureus subsp aureus MW2, version 2.01: 24 reactions and 9 genes.

- 4-hydroxybenzoate + all-trans-Octaprenyl diphosphate => 3-Octaprenyl-4-hydroxybenzoate + Diphosphate in the cytosol. Hydroxybenzoate octaprenyltransferase (EC 2.5.1.39), no gene assigned.
- 3-Octaprenyl-4-hydroxybenzoate + H+ => 2-Octaprenylphenol + CO2 in the cytosol. Octaprenyl-hydroxybenzoate decarboxylase (EC 4.1.1.-), no gene assigned.
- 2-Octaprenylphenol + 2 ATP + 3 H2O + NAD+ => 2-Octaprenyl-6-hydroxyphenol + 2 ADP + 3 H+ + NADH + 2 phosphate in the cytosol. 2-Octaprenylphenol hydroxylase (anaerobic), no gene assigned.
- 2-Octaprenyl-6-hydroxyphenol + S-Adenosyl-L-methionine => 2-Octaprenyl-6-methoxyphenol + S-Adenosyl-L-homocysteine + H+ in the cytosol. 2-octaprenyl-6-hydroxyphenol methylase (EC 2.1.1.222, 2.1.1.64), no gene assigned.
- 2-Octaprenyl-6-methoxyphenol + 2 ATP + 3 H2O + NAD+ => 2-Octaprenyl-6-methoxy-1,4-benzoquinol + 2 ADP + 3 H+ + NADH + 2 phosphate in the cytosol. 2-octaprenyl-6-methoxyphenol hydroxylase (anaerobic) (EC 1.14.13.-), no gene assigned.
- 2-Octaprenyl-6-methoxy-1,4-benzoquinol + S-Adenosyl-L-methionine => 2-Octaprenyl-3-methyl-6-methoxy- 1,4-benzoquinol + S-Adenosyl-L-homocysteine + H+ in the cytosol. 2-Octaprenyl-6-methoxy-benzoquinol methylase (EC 2.1.1.201), no gene assigned.
- 2-Octaprenyl-3-methyl-6-methoxy- 1,4-benzoquinol + 2 ATP + 3 H2O + NAD+ => 2-Octaprenyl-3-methyl-5-hydroxy-6-methoxy-1,4-benzoquinol + 2 ADP + 3 H+ + NADH + 2 phosphate in the cytosol. 2-Octaprenyl-3-methyl-6-methoxy-1,4-benzoquinol hydroxylase (anaerobic) (EC 1.14.13.-), no gene assigned.
- 2-Octaprenyl-3-methyl-5-hydroxy-6-methoxy-1,4-benzoquinol + S-Adenosyl-L-methionine => S-Adenosyl-L-homocysteine + H+ + Ubiquinol-8 in the cytosol. 3-Dimethylubiquinonol 3-methyltransferase (EC 2.1.1.64), no gene assigned.
- S-Adenosyl-L-homocysteine + Menaquinol 7 + NADP+ => 2-Demethylmenaquinone 7 + S-Adenosyl-L-methionine + NADPH in the cytosol. S-adenosylmethione,2-demthylmenaquinone methyltransferase (menaquinone 7), no gene assigned.
- 2-Demethylmenaquinone 7 + CO2 + NADH + Diphosphate => 1,4-Dihydroxy-2-naphthoate + all-trans-Heptaprenyl diphosphate + NAD+ in the cytosol. 1,4-dihydroxy-2-naphthoate polyprenyltransferase (EC 2.5.1.74), no gene assigned.
- 1,4-Dihydroxy-2-naphthoate + all-trans-Octaprenyl diphosphate => 2-Demethylmenaquinone 8 + CO2 + H+ + Diphosphate in the cytosol. 1,4-dihydroxy-2-naphthoate octaprenyltransferase, encoded by 196620.5.970.peg.
- 2-Demethylmenaquinone 8 + S-Adenosyl-L-methionine <=> S-Adenosyl-L-homocysteine + H+ + Menaquinone 8 in the cytosol. S-adenosylmethione:2-demthylmenaquinone methyltransferase (menaquinone 8), encoded by 196620.5.1425.peg.
- 1,4-Dihydroxy-2-naphthoate + H+ + all-trans-Octaprenyl diphosphate => 2-Demethylmenaquinol 8 + CO2 + Diphosphate in the cytosol. 1,4-dihydroxy-2-naphthoate octaprenyltransferase (EC 2.5.1.74), no gene assigned.
- 2-Demethylmenaquinol 8 + S-Adenosyl-L-methionine => S-Adenosyl-L-homocysteine + H+ + Menaquinol 8 in the cytosol. S-adenosylmethione:2-demthylmenaquinole methyltransferase (menaquinone 8) (EC 2.1.1.163), no gene assigned.
- 2-Oxoglutarate + H+ + Isochorismate <=> 2-Succinyl-6-hydroxy-2,4-cyclohexadiene-1-carboxylate + CO2 + Pyruvate in the cytosol. 2 succinyl 6 hydroxy 2 4 cyclohexadiene 1 carboxylate synthase (EC 4.2.99.20, 2.2.1.9), no gene assigned.
- 2-Succinyl-6-hydroxy-2,4-cyclohexadiene-1-carboxylate => H2O + o-Succinylbenzoate in the cytosol. O-succinylbenzoate-CoA synthase (EC 4.2.1.-), encoded by 196620.5.1803.peg.
- ATP + CoA + o-Succinylbenzoate => AMP + Diphosphate + O-Succinylbenzoyl-CoA in the cytosol. o-succinylbenzoate-CoA ligase (EC 6.2.1.26), encoded by 196620.5.1804.peg.
- H+ + O-Succinylbenzoyl-CoA => 1,4-Dihydroxy-2-naphthoyl-CoA + H2O in the cytosol. 1,4-dihydroxy-2-naphthoyl-CoA synthase, encoded by MW_RS04990.
- 1,4-Dihydroxy-2-naphthoyl-CoA + H2O => CoA + 1,4-Dihydroxy-2-naphthoate + H+ in the cytosol. 1,4-dihydroxy-2-naphthoyl-CoA hydrolase, no gene assigned.
- O-Succinylbenzoyl-CoA => CoA + 1,4-Dihydroxy-2-naphthoate in the cytosol. naphthoate synthase (EC 4.1.3.36), encoded by 196620.5.974.peg.
- 4-hydroxybenzoate + Pyruvate <=> chorismate in the cytosol. 4-hydroxybenzoate:pyruvate ligase, reversible, no gene assigned.
- chorismate <=> Isochorismate in the cytosol. isochorismate synthase (EC 5.4.99.6), encoded by 196620.5.971.peg.
- 2-Oxoglutarate + H+ + Isochorismate => 2-Succinyl-5-enolpyruvyl-6-hydroxy-3-cyclohexene-1-carboxylate + CO2 in the cytosol. 2-succinyl-5-enolpyruvyl-6-hydroxy-3-cyclohexene-1-carboxylic-acid synthase (EC 2.2.1.9), encoded by 196620.5.972.peg.
- 2-Succinyl-5-enolpyruvyl-6-hydroxy-3-cyclohexene-1-carboxylate => 2-Succinyl-6-hydroxy-2,4-cyclohexadiene-1-carboxylate + Pyruvate in the cytosol. 2-succinyl-6-hydroxy-2,4-cyclohexadiene-1-carboxylate synthase (EC 4.2.99.20), encoded by 196620.5.973.peg.

Genes: 196620.5.1425.peg, 196620.5.970.peg, MW_RS04990, 196620.5.971.peg, 196620.5.974.peg, 196620.5.972.peg, 196620.5.973.peg, 196620.5.1804.peg, 196620.5.1803.peg

Subsystem: Ubiquinone and other terpenoid-quinone biosynthesis